One subsystem of Escherichia coli str. K-12 substr. MG1655 merged with RP_model_1_1 (brsynth/rptools), a genome-scale metabolic model of Escherichia coli K-12: 3 reactions and 3 genes.
The model file names no subsystems; reactions are grouped by the subsystem or pathway that their identifiers have in BiGG, VMH, KEGG or MetaCyc, so a group may be only a fragment of its pathway.

1. R44757C01, EC 2.4.2.1
   adenine + alpha-D-ribose 1-phosphate <-> adenosine + phosphate  (cytoplasm)
   Genes: DEOD_ECOLI
   Rhea 27642, 27643; KEGG R01561; MetaNetX MNXR103343

2. R973F82C0, EC 3.5.4.4
   H(+) + H2O + adenosine -> NH4(+) + inosine  (cytoplasm)
   Genes: ADD_ECOLI
   Rhea 24408, 24409; KEGG R01560; MetaNetX MNXR95432

3. R121989DB, EC 2.7.1.73
   ATP + inosine -> H(+) + IMP + ADP  (cytoplasm)
   Genes: INGK_ECOLI
   Rhea 21140, 21141; KEGG R01131; MetaNetX MNXR100845

Subsystem: metacyc:adenine and adenosine salvage V